Pyrimidine synthesis in an organism or community that the file does not name
Subsystem of panAcidaminococcus (opencobra/cobratoolbox), a genome-scale metabolic model of an organism or community that the file does not name. It holds 16 reactions and 18 genes.

1. Carbamoyl-Phosphate Synthase (Glutamine-Hydrolysing), EC 6.3.5.5
   2 ATP + L-glutamine + Water + Bicarbonate => 2 ADP + Carbamoyl phosphate + L-glutamate + 2 proton + hydrogenphosphate  (cytosol)
   Genes: 591001.3.peg.1291 or 591001.3.peg.1292

2. aspartate carbamoyltransferase, EC 2.1.3.2
   L-aspartate + Carbamoyl phosphate => N-Carbamoyl-L-aspartate + proton + hydrogenphosphate  (cytosol)
   Genes: 591001.3.peg.1294

3. Dihydroorotase, EC 3.5.2.3
   (S)-dihydroorotate + Water <=> N-Carbamoyl-L-aspartate + proton  (cytosol)
   Genes: 591001.3.peg.1293 or 591001.3.peg.829

4. CTP Synthase (Glutamine), EC 6.3.4.2
   ATP + L-glutamine + Water + UTP => ADP + CTP + L-glutamate + 2 proton + hydrogenphosphate  (cytosol)
   Genes: 591001.3.peg.1608

5. dihydoorotic acid dehydrogenase (quinone8)
   (S)-dihydroorotate + Ubiquinone-8 => Orotate + Ubiquinol-8  (cytosol)
   Genes: 591001.3.peg.1289 or 591001.3.peg.1290

6. Orotidine-5-phosphate pyrophosphate phosphoribosyltransferase
   Orotate + 5-Phospho-alpha-D-ribose 1-diphosphate => Orotidine 5-phosphate + Diphosphate  (cytosol)
   Genes: 591001.3.peg.1287

7. Orotidine-5-Phosphate Decarboxylase, EC 4.1.1.23
   proton + Orotidine 5-phosphate => Carbon dioxide + UMP  (cytosol)
   Genes: 591001.3.peg.1288

8. dihydroorotic acid (menaquinone-8)
   (S)-dihydroorotate + Menaquinone 8 => Menaquinol 8 + Orotate  (cytosol)
   Genes: 591001.3.peg.1289 or 591001.3.peg.1290

9. Fumarate dependent DHORD, EC 1.3.98.1
   (S)-dihydroorotate + Fumarate => Orotate + Succinate  (cytosol)

10. (S)-Dihydroorotateoxygen oxidoreductase, EC 1.3.99.11
   (S)-dihydroorotate + O2 => Hydrogen peroxide + Orotate  (cytosol)
   Genes: 568816.8.peg.1006 and 568816.8.peg.1007

11. thymidine kinase GTPThymidine
   GTP + Thymidine => dTMP + GDP + proton  (cytosol)

12. Uridine Kinase (ATP:Uridine), EC 2.7.1.213, 2.7.1.48
   ATP + Uridine => ADP + proton + UMP  (cytosol)
   Genes: g.2555.peg.1003

13. uridine kinase (GTP:Uridine), EC 2.7.1.48
   GTP + Uridine => GDP + proton + UMP  (cytosol)
   Genes: g.2555.peg.1003

14. uridine kinase (ITP:Uridine), EC 2.7.1.48
   ITP(3-) + Uridine => proton + IDP(3-) + UMP  (cytosol)
   Genes: g.2555.peg.1003

15. uridine kinase (dTTP:Uridine)
   dTTP + Uridine => dTDP + proton + UMP  (cytosol)

16. yUMP synthetase
   alpha-D-Ribose 5-phosphate + uracil <=> Water + Pseudouridine 5-phosphate  (cytosol)
   Genes: (g.2555.peg.696 and g.2555.peg.1361) or (unknown gene and g.2555.peg.715 and unknown genes and (g.2555.peg.268 or g.2555.peg.1147) and unknown gene)